One subsystem of 888817.3 (emmamglass/ProbioticsAndWomensHealth), a genome-scale metabolic model of Streptococcus sanguinis SK405: 4 reactions and 8 genes.
The model file names no subsystems; reactions are grouped by the subsystem or pathway that their identifiers have in BiGG, VMH, KEGG or MetaCyc, so a group may be only a fragment of its pathway.
The model names genes by KEGG entries, such as saci:Sinac_2478. These are probably homologs, not this organism's own genes.

1. (2S)-ethylmalonyl-CoA epimerase, EC 5.1.99.1
   Ethylmalonyl-CoA <=> (2R)-ethylmalonyl-CoA  (cytosol)
   Genes: saci:Sinac_2478

2. Phosphoglycolate Phosphatase, Glyoxysomal, EC 3.1.3.18
   2-Phosphoglycolate + H2O => Glycolate + Phosphate  (cytosol)
   Genes: stc:str0217 or tdf:H9L22_16180 or ssa:SSA_2363 or spet:CEP67_09565

3. Formyltetrahydrofolate Hydrolase, EC 3.5.1.10
   H2O + 10-Formyltetrahydrofolate <=> Formate + H+ + Tetrahydrofolate  (cytosol)
   Genes: hdl:HALDL1_14705

4. Aminomethyltransferase, EC 1.4.4.2, 1.8.1.4, 2.1.2.10
   NAD + Glycine + Tetrahydrofolate <=> NADH + CO2 + NH3 + 5-10-Methylenetetrahydrofolate  (cytosol)
   Genes: ssa:SSA_1174 or ssa:SSA_1137

Genes: saci:Sinac_2478, ssa:SSA_1174, ssa:SSA_1137, stc:str0217, tdf:H9L22_16180, ssa:SSA_2363, spet:CEP67_09565, hdl:HALDL1_14705

Subsystem: Glyoxylate and dicarboxylate metabolism